One subsystem of SRR9221904.asm1 (Gibbons-Lab/2021_microbiome_course_data), a genome-scale metabolic model of an organism or community that the file does not name: 22 reactions and 10 genes.
The model file names no subsystems; reactions are grouped by the subsystem or pathway that their identifiers have in BiGG, VMH, KEGG or MetaCyc, so a group may be only a fragment of its pathway.

reaction | equation | compartment | EC | gene rule | PMID
3-hydroxyisobutyryl-CoA hydrolase | (S)-3-Hydroxyisobutyryl-CoA + H2O -> 3-Hydroxy-2-methylpropanoate + CoA + H+ | cytosol | 3.1.2.4 | - | -
3-hydroxyisobutyrate dehydrogenase | 3-Hydroxy-2-methylpropanoate + NAD+ -> H+ + (S)-Methylmalonate semialdehyde + NADH | cytosol | 1.1.1.35 | k79_72_69 | -
L 3 aminoisobutyrate transaminase | L-Alanine + (S)-Methylmalonate semialdehyde <-> L-3-Amino-isobutanoate + Pyruvate | cytosol | - | - | -
Valine-pyruvate aminotransferase | 3-Methyl-2-oxobutanoate + L-Alanine <-> Pyruvate + L-Valine | cytosol | 2.6.1.66 | k79_69_50 | -
2-aceto-2-hydroxybutanoate synthase | 2-Oxobutanoate + H+ + Pyruvate -> (S)-2-Aceto-2-hydroxybutanoate + CO2 | cytosol | 2.2.1.6 | - | -
Ketol-acid reductoisomerase (2-Acetolactate) | (S)-2-Aceto-2-hydroxybutanoate + H+ + NADPH <-> (R)-2,3-Dihydroxy-3-methylpentanoate + NADP+ | cytosol | 1.1.1.86 | - | -
Dihydroxy-acid dehydratase (2,3-dihydroxy-3-methylpentanoate) | (R)-2,3-Dihydroxy-3-methylpentanoate -> (S)-3-Methyl-2-oxopentanoate + H2O | cytosol | 4.2.1.9 | - | -
Isoleucine transaminase | 2-Oxoglutarate + L-Isoleucine <-> (S)-3-Methyl-2-oxopentanoate + L-Glutamate | cytosol | 2.6.1.42 | k79_40_54 | -
Leucine transaminase | 2-Oxoglutarate + L-Leucine <-> 4-Methyl-2-oxopentanoate + L-Glutamate | cytosol | 2.6.1.42, 2.6.1.6, 2.6.1.67 | k79_40_54 | -
Valine transaminase | 2-Oxoglutarate + L-Valine <-> 3-Methyl-2-oxobutanoate + L-Glutamate | cytosol | 2.6.1.42, 2.6.1.6 | k79_40_54 | -
2-isopropylmalate synthase | 3-Methyl-2-oxobutanoate + Acetyl-CoA + H2O -> 3-Carboxy-3-hydroxy-4-methylpentanoate + CoA + H+ | cytosol | 2.3.3.13 | k79_69_68 | -
2-isopropylmalate hydratase | 2-Isopropylmaleate + H2O <-> 3-Carboxy-3-hydroxy-4-methylpentanoate | cytosol | 4.2.1.33 | k79_69_69 | -
Acetolactate synthase | H+ + 2 Pyruvate -> (S)-2-Acetolactate + CO2 | cytosol | 2.2.1.6 | - | -
Ketol-acid reductoisomerase (2,3-dihydroxy-3-methylbutanoate) | (R)-2,3-Dihydroxy-3-methylbutanoate + NADP+ <-> (S)-2-Acetolactate + H+ + NADPH | cytosol | 1.1.1.383, 1.1.1.86 | - | -
Acyl CoA dehydrogenase  isobutyryl CoA | 2 Isobutyryl-CoA + O2 -> 2 2-Methylprop-2-enoyl-CoA + 2 H2O | cytosol | 1.3.99.2 | - | -
IBHH | 2 methylbutyraldehyde + NADH <-> H+ + Isobutanol + NAD+ | cytosol | - | k79_100_32 or k79_28_55 | -
3-isopropylmalate dehydrogenase | 3-Carboxy-2-hydroxy-4-methylpentanoate + NAD+ -> 3-Carboxy-4-methyl-2-oxopentanoate + H+ + NADH | cytosol | 1.1.1.85 | k79_69_70 | -
2-Oxo-4-methyl-3-carboxypentanoate decarboxylation | 3-Carboxy-4-methyl-2-oxopentanoate + H+ -> 4-Methyl-2-oxopentanoate + CO2 | cytosol | 1.1.1.85 | k79_40_54 or k79_69_70 (can also be spontaneous) | -
3-isopropylmalate dehydratase | 3-Carboxy-2-hydroxy-4-methylpentanoate <-> 2-Isopropylmaleate + H2O | cytosol | 4.2.1.33 | k79_69_69 | -
Methylmalonate semialdehyde dehydrogenase | 2-Methyl-3-oxopropanoate + CoA + NAD+ -> CO2 + NADH + Propanoyl-CoA | cytosol | 1.2.1.27 | - | -
L-threonine deaminase | L-Threonine -> 2-Oxobutanoate + Ammonium | cytosol | 4.3.1.19 | k79_101_15 or k79_104_41 | -
Dihydroxy-acid dehydratase (2,3-dihydroxy-3-methylbutanoate) | (R)-2,3-Dihydroxy-3-methylbutanoate -> 3-Methyl-2-oxobutanoate + H2O | cytosol | 4.2.1.9 | - | -

Genes: k79_72_69, k79_100_32, k79_28_55, k79_40_54, k79_69_70, k79_69_69, k79_69_68, k79_101_15, k79_104_41, k79_69_50

Subsystem: Valine, leucine, and isoleucine metabolism